# Cardiolipin Biosynthesis CL(a-13:0/i-21:0/a-25:0/i-19:0) (SMP0048258, PW049164)

Organism: Homo sapiens
Category: Disease

## Summary
Cardiolipin (CL) is an important component of the inner mitochondrial membrane where it constitutes about 20% of the total lipid composition. It is essential for the optimal function of numerous enzymes that are involved in mitochondrial energy metabolism. (Wikipedia) Cardiolipin biosynthesis occurs mainly in the mitochondria, but there also exists an alternative synthesis route for CDP-diacylglycerol that takes place in the endoplasmic reticulum. This second route may supplement this pathway. All membrane-localized enzymes are coloured dark green in the image. First, dihydroxyacetone phosphate (or glycerone phosphate) from glycolysis is used by the cytosolic enzyme glycerol-3-phosphate dehydrogenase [NAD(+)] to synthesize sn-glycerol 3-phosphate. Second, the mitochondrial outer membrane enzyme glycerol-3-phosphate acyltransferase esterifies an acyl-group to the sn-1 position of sn-glycerol 3-phosphate to form 1-acyl-sn-glycerol 3-phosphate (lysophosphatidic acid or LPA). Third, the enzyme 1-acyl-sn-glycerol-3-phosphate acyltransferase converts LPA into phosphatidic acid (PA or 1,2-diacyl-sn-glycerol 3-phosphate) by esterifying an acyl-group to the sn-2 position of the glycerol backbone. PA is then transferred to the inner mitochondrial membrane to continue cardiolipin synthesis. Fourth, magnesium-dependent phosphatidate cytidylyltransferase catalyzes the conversion of PA into CDP-diacylglycerol. Fifth, CDP-diacylglycerol--glycerol-3-phosphate 3-phosphatidyltransferase synthesizes phosphatidylglycerophosphate (PGP). Sixth, phosphatidylglycerophosphatase and protein-tyrosine phosphatase dephosphorylates PGP to form phosphatidylglycerol (PG). Last, cardiolipin synthase catalyzes the synthesis of cardiolipin by transferring a phosphatidyl group from a second CDP-diacylglycerol to PG. It requires a divalent metal cation cofactor. Newly synthesized cardiolipins undergo remodeling, a process carried out by the enzyme tafazzin. A mutated tafazzin gene disrupts this post-synthetic remodeling and causes Barth syndrome (BTHS), an X-linked human disease (PMID: 16973164). BTHS patients seem to lack acyl specificity and consequently, many potential cardiolipin species can exist (PMID: 16226238).

## Proteins
Phosphatidate cytidylyltransferase 2 (CDS2, O95674); Cardiolipin synthase (CRLS1, Q9UJA2); CDP-diacylglycerol--glycerol-3-phosphate 3-phosphatidyltransferase, mitochondrial (PGS1, Q32NB8); Glycerol-3-phosphate acyltransferase 1, mitochondrial (GPAM, Q9HCL2); Glycerol-3-phosphate dehydrogenase [NAD(+)], cytoplasmic (GPD1, P21695); Phosphatidylglycerophosphatase and protein-tyrosine phosphatase 1 (PTPMT1, Q8WUK0); 1-acyl-sn-glycerol-3-phosphate acyltransferase epsilon (AGPAT5, Q9NUQ2)

## Metabolites
Anteisotridecanoyl-CoA; CDP-DG(a-13:0/i-21:0); CDP-DG(a-25:0/i-19:0); CL(a-13:0/i-21:0/a-25:0/i-19:0); Coenzyme A; Cytidine monophosphate; Cytidine triphosphate; Dihydroxyacetone phosphate; Glycerol 3-phosphate; Hydrogen Ion; Isoheneicosanoyl-CoA; LPA(a-13:0/0:0); NAD; NADH; PA(a-13:0/i-21:0); PG(a-13:0/i-21:0); PGP(a-13:0/i-21:0); Phosphate; Pyrophosphate; Water

## Reactions and transport
1. NADH + Dihydroxyacetone phosphate + Hydrogen Ion => NAD + Glycerol 3-phosphate; catalysed by Glycerol-3-phosphate dehydrogenase [NAD(+)], cytoplasmic (GPD1)
2. Anteisotridecanoyl-CoA + Glycerol 3-phosphate => Coenzyme A + LPA(a-13:0/0:0); catalysed by Glycerol-3-phosphate acyltransferase 1, mitochondrial (GPAM)
3. Isoheneicosanoyl-CoA + LPA(a-13:0/0:0) => Coenzyme A + PA(a-13:0/i-21:0); catalysed by 1-acyl-sn-glycerol-3-phosphate acyltransferase epsilon (AGPAT5)
4. Cytidine triphosphate + PA(a-13:0/i-21:0) => CDP-DG(a-13:0/i-21:0) + Pyrophosphate; catalysed by Phosphatidate cytidylyltransferase 2 (CDS2); EC 2.7.7.41
5. CDP-DG(a-13:0/i-21:0) + Glycerol 3-phosphate => Cytidine monophosphate + PGP(a-13:0/i-21:0); catalysed by CDP-diacylglycerol--glycerol-3-phosphate 3-phosphatidyltransferase, mitochondrial (PGS1); EC 2.7.8.5
6. PGP(a-13:0/i-21:0) + Water => PG(a-13:0/i-21:0) + Phosphate; catalysed by Phosphatidylglycerophosphatase and protein-tyrosine phosphatase 1 (PTPMT1)
7. PG(a-13:0/i-21:0) + CDP-DG(a-25:0/i-19:0) => Cytidine monophosphate + CL(a-13:0/i-21:0/a-25:0/i-19:0); catalysed by Cardiolipin synthase (CRLS1)

## Linked pathways
Glycolysis via Dihydroxyacetone phosphate

## References
PMID 16678169, PMID 21173190, PMID 22409430, PMID 18238778, PMID 16460752, PMID 24549054, PMID 7772607, PMID 14702039, PMID 17974005